One subsystem of 2702.454 (emmamglass/bacterialvaginosis_interactions), a genome-scale metabolic model of Gardnerella vaginalis: 3 reactions and 5 genes.
The model file names no subsystems; reactions are grouped by the subsystem or pathway that their identifiers have in BiGG, VMH, KEGG or MetaCyc, so a group may be only a fragment of its pathway.
Identifiers like mah:MEALZ_2286 are KEGG genes, often of other species, which seem to stand in for this genome's matching genes.

- 3 NADH + Nitrite + 4 H+ → H2O + 3 NAD + NH4OH in the cytosol. ammonium-hydroxide:NADP+ oxidoreductase (EC 1.7.1.4), encoded by mah:MEALZ_2286.
- Carbamate + ATP ⇌ ADP + Carbamoylphosphate in the cytosol. ATP:carbamate phosphotransferase (EC 2.7.2.2), encoded by haxi:HAALTHF_04080n or gvg:HMPREF0421_20758 or gvg:HMPREF0421_20757.
- N2 + 16 H2O + 16 ATP + 8 Reducedferredoxin ⇌ H2 + 16 ADP + 16 Phosphate + 2 NH3 + 6 H+ + 8 Oxidizedferredoxin in the cytosol. reduced ferredoxin:dinitrogen oxidoreductase (ATP-hydrolysing) (EC 1.18.6.1), encoded by cyp:PCC8801_1785.

Genes: mah:MEALZ_2286, haxi:HAALTHF_04080n, gvg:HMPREF0421_20758, gvg:HMPREF0421_20757, cyp:PCC8801_1785

Subsystem: Nitrogen metabolism